138677.3 (emmamglass/PATHGENN): Exchange and demand reactions
Organism: Chlamydia pneumoniae J138
53 reactions.

Boundary reactions, extracellular, both ways: Deoxyadenosine; L-Methionine; Riboflavin; L-Alanine; L-Valine; Pyridoxol; Ca2+; BIOT; K+; L-Asparagine; Na+; L-Tyrosine; L-Leucine; Folate; Trithionate; Citrulline; Fe2+; L-Phenylalanine; Thiamin; Mn2+; D-Fructose; Deoxycytidine; Cytidine; Citrate; L-Tryptophan; L-Glutamate; Co2+; Cl-; Nicotinamide; 3-Oxalomalate; PAN; L-Cysteine; L-Proline; Nitrate; Mg; Oxaloacetate; L-Threonine; N2; Phosphate; L-Histidine; H+; H2O; Nitrite; Menaquinol 8; L-Arginine; L-Aspartate; L-Glutamine; Glycine; L-Isoleucine; L-Lysine; L-Serine; D-Glucose.
Boundary reactions, cytosol, leaves the system: Biomass.